Pathway: Carbon metabolism - Ekhidna algicida
KEGG pathway ealg01200
Organism: Ekhidna algicida (Prokaryotes > Bacteria > Bacteroidota > Ekhidna)
Projected from a reference pathway through KEGG orthologs, so not all of it need apply to this organism.
Only part of this genome's gene assignments is listed here.
Class: Pathway map

[Glycine cleavage system (module M00621, partly present)]
(1) Glycine + Lipoylprotein => [Protein]-S8-aminomethyldihydrolipoyllysine + CO2. Reaction R03425.
(2) [Protein]-S8-aminomethyldihydrolipoyllysine + Tetrahydrofolate <=> Dihydrolipoylprotein + 5,10-Methylenetetrahydrofolate + Ammonia (R04125, EC 2.1.2.10). Catalysed by glycine cleavage system T protein (aminomethyltransferase): gcvT (ACL8WY_11820).
(3) Dihydrolipoylprotein => Lipoylprotein. Dihydrolipoylprotein + NAD+ <=> Lipoylprotein + NADH + H+ (R03815, EC 1.8.1.4). Catalysed by dihydrolipoyl dehydrogenase: lpdA (ACL8WY_06910), lpdA (ACL8WY_07360).
(4) From the substrate of step 2: Glycine + Tetrahydrofolate => Ammonia + 5,10-Methylenetetrahydrofolate. Glycine + Tetrahydrofolate + NAD+ <=> 5,10-Methylenetetrahydrofolate + Ammonia + CO2 + NADH + H+ (R01221, EC 1.4.1.27). Catalysed by dihydrolipoyl dehydrogenase: lpdA; glycine cleavage system T protein (aminomethyltransferase): gcvT.

[Further reactions]
- Fumarate <=> (S)-Malate. (S)-Malate <=> Fumarate + H2O (R01082, EC 4.2.1.2). Catalysed by fumarate hydratase, class II: fumC (ACL8WY_11015).
- Succinate <=> Succinyl-CoA. ATP + Succinate + CoA <=> ADP + Orthophosphate + Succinyl-CoA (R00405, EC 6.2.1.5). Catalysed by succinyl-CoA synthetase alpha subunit: sucD (ACL8WY_07320).
- Phosphoenolpyruvate => Pyruvate. ATP + Pyruvate <=> ADP + Phosphoenolpyruvate (R00200, EC 2.7.1.40). Catalysed by pyruvate kinase: pyk (ACL8WY_15785).
- Acetate => Acetyl-CoA. ATP + Acetate + CoA <=> AMP + Diphosphate + Acetyl-CoA (R00235, EC 6.2.1.1). Catalysed by acetyl-CoA synthetase: acs (ACL8WY_07170).
- Pyruvate => Acetyl-CoA. Pyruvate + CoA + NAD+ <=> Acetyl-CoA + CO2 + NADH + H+ (R00209, EC 1.2.1.104). Catalysed by dihydrolipoyl dehydrogenase: lpdA.
- 2-Oxoglutarate => Succinyl-CoA. 2-Oxoglutarate + CoA + NAD+ <=> Succinyl-CoA + CO2 + NADH + H+ (R08549, EC 1.2.1.105). Catalysed by dihydrolipoyl dehydrogenase: lpdA.
